Glucosinolate biosynthesis in Pyrolobus fumarii (strain DSM 11204 / 1A)
Subsystem of Path2Models BMID000000140676, a genome-scale metabolic model of Pyrolobus fumarii (strain DSM 11204 / 1A). It holds 3 reactions.
The model assigns no subsystems; reactions are grouped by the KEGG pathway of their KEGG reaction, so a group may be only a fragment of its pathway. Arrows are two-way because the pipeline did not curate directions.

1. L-Isoleucine:2-oxoglutarate aminotransferase, EC 2.6.1.42, 2.6.1.67
   2-oxoglutarate + L-isoleucine zwitterion <=> (S)-3-methyl-2-oxovalerate + L-glutamate  (intracellular)

2. L-Leucine:2-oxoglutarate aminotransferase, EC 2.6.1.42, 2.6.1.6, 2.6.1.67
   4-methyl-2-oxopentanoate + L-glutamate <=> L-leucine zwitterion + 2-oxoglutarate  (intracellular)

3. L-Valine:2-oxoglutarate aminotransferase, EC 2.6.1.42, 2.6.1.6
   3-methyl-2-oxobutanoate + L-glutamate <=> L-valine zwitterion + 2-oxoglutarate  (intracellular)